1249653.3 (emmamglass/PATHGENN): Transport
Organism: Ehrlichia chaffeensis str. Liberty
35 reactions.
The model file names no subsystems; reactions are grouped by the subsystem or pathway that their identifiers have in BiGG, VMH, KEGG or MetaCyc, so a group may be only a fragment of its pathway.

1. L-cysteine transport via diffusion (extracellular to periplasm) (rxn08284_c)
   L-Cysteine [extracellular] → L-Cysteine [cytosol]

2. cobalt (Co+2) transport via diffusion (extracellular to periplasm) (rxn08241_c)
   Co2+ [extracellular] → Co2+ [cytosol]

3. Riboflavin permease (rxn05224_c)
   Riboflavin [extracellular] → Riboflavin [cytosol]

4. L-lysine transport via diffusion (extracellular to periplasm) (rxn08856_c)
   L-Lysine [extracellular] → L-Lysine [cytosol]

5. L-threonine transport via diffusion (extracellular to periplasm) (rxn09307_c)
   L-Threonine [extracellular] → L-Threonine [cytosol]

6. L-arginine transport via diffusion (extracellular to periplasm) (rxn08155_c)
   L-Arginine [extracellular] → L-Arginine [cytosol]

7. Hypoxanthine transport (rxn10143_c)
   HYXN [extracellular] → HYXN [cytosol]

8. TRANS-RXN0-240.cp (rxn29122_c)
   BIOT [extracellular] → BIOT [cytosol]

9. L-tyrosine transport via diffusion (extracellular to periplasm) (rxn09339_c)
   L-Tyrosine [extracellular] → L-Tyrosine [cytosol]

10. Trans-Rxnbwi-115362.Ce.Maizeexp.Val_Val (rxn05245_c)
   L-Valine [extracellular] → L-Valine [cytosol]

11. L-serine transport via diffusion (extracellular to periplasm) (rxn09248_c)
   L-Serine [extracellular] → L-Serine [cytosol]

12. L-histidine transport via diffusion (extracellular to periplasm) (rxn08721_c)
   L-Histidine [extracellular] → L-Histidine [cytosol]

13. Vitamin B6 Transport (Plasma Membrane) (rxn13097_c)
   Pyridoxol [extracellular] → Pyridoxol [cytosol]

14. Na+/Proline-L Symporter (rxn05221_c)
   Na+ [extracellular] + L-Proline [extracellular] → L-Proline [cytosol] + Na+ [cytosol]

15. Pantothenate transport via diffusion (extracellular to periplasm) (rxn09166_c)
   PAN [extracellular] → PAN [cytosol]

16. Trans-Rxnavi-26433.Ce.Brachyexp.2-Deoxyribose_2-Deoxyribose (rxn29369_c)
   Thyminose [extracellular] → Thyminose [cytosol]

17. L-leucine transport via diffusion (extracellular to periplasm) (rxn08786_c)
   L-Leucine [extracellular] → L-Leucine [cytosol]

18. Potassium uptake (rxn05206_c), EC 1.A.1.-.-
   K+ [extracellular] → K+ [cytosol]

19. Folate Transport (Plasma Membrane) (rxn29888_c)
   Folate [extracellular] → Folate [cytosol]

20. manganese transport in via permease (no H+) (rxn08947_c)
   Mn2+ [extracellular] → Mn2+ [cytosol]

21. tryptophan uptake (rxn05222_c)
   L-Tryptophan [extracellular] → L-Tryptophan [cytosol]

22. calcium (Ca+2) transport via diffusion (extracellular to periplasm) (rxn08186_c)
   Ca2+ [extracellular] → Ca2+ [cytosol]

23. chloride (Cl-1) transport via diffusion (extracellular to periplasm) (rxn08234_c)
   Cl- [extracellular] → Cl- [cytosol]

24. L-isoleucine transport via diffusion (extracellular to periplasm) (rxn08747_c)
   L-Isoleucine [extracellular] → L-Isoleucine [cytosol]

25. Nicotinamide Transport (rxn10867_c)
   Nicotinamide [extracellular] → Nicotinamide [cytosol]

26. L-methionine transport via diffusion (extracellular to periplasm) (rxn08920_c)
   L-Methionine [extracellular] → L-Methionine [cytosol]

27. magnesium transport in/out via permease (no H+) (rxn05616_c), EC 1.A.35.-.-
   Mg [extracellular] → Mg [cytosol]

28. phosphate transport via diffusion (extracellular to periplasm) (rxn09121_c)
   Phosphate [extracellular] → Phosphate [cytosol]

29. L-proline transport via diffusion (extracellular to periplasm) (rxn09193_c)
   L-Proline [extracellular] → L-Proline [cytosol]

30. Trans-Rxnbwi-115362.Ce.Maizeexp.Asn_Asn (rxn05220_c)
   L-Asparagine [extracellular] → L-Asparagine [cytosol]

31. L-phenylalanine transport via diffusion (extracellular to periplasm) (rxn09118_c)
   L-Phenylalanine [extracellular] → L-Phenylalanine [cytosol]

32. D-Glucose Transport Via Pep:Pyr Pts (rxn05226_c)
   D-Glucose [extracellular] + Phosphoenolpyruvate [cytosol] → Pyruvate [cytosol] + D-glucose-6-phosphate [cytosol]

33. glycine transport in via sodium symport (periplasm) (rxn08661_c)
   Glycine [extracellular] + Na+ [extracellular] → Glycine [cytosol] + Na+ [cytosol]

34. L-glutamine transport via diffusion (extracellular to periplasm) (rxn08625_c)
   L-Glutamine [extracellular] → L-Glutamine [cytosol]

35. aspartate-glutamate peroxisomal shuttle (rxn09865_c)
   L-Glutamate [extracellular] + L-Aspartate [extracellular] → L-Glutamate [cytosol] + L-Aspartate [cytosol]